NAD metabolism in Bacillus atrophaeus Detrick 2
Subsystem of AGORA2 Bacillus atrophaeus Detrick 2, a genome-scale metabolic model of Bacillus atrophaeus Detrick 2, version 2.01. It holds 17 reactions and 22 genes.

reaction | equation | compartment | EC | gene rule | PMID
ASPO5: L-aspartate oxidase | L-aspartate + Fumarate → H+ + Iminoaspartate + Succinate | cytosol | 1.4.3.16 | - | -
QULNS: quinolinate synthase | Dihydroxyacetone phosphate + Iminoaspartate → 2 H2O + phosphate + quinolinate(2-) | cytosol | 4.1.99.- | 720557.3.3971.peg | -
NNDPR: Nicotinate-Nucleotide Diphosphorylase (Carboxylating) | 2 H+ + 5-Phospho-alpha-D-ribose 1-diphosphate + quinolinate(2-) → CO2 + Nicotinate D-ribonucleotide + Diphosphate | cytosol | 2.4.2.19 | 720557.3.3970.peg | -
NNATr: Nicotinate-Nucleotide Adenylyltransferase | ATP + H+ + Nicotinate D-ribonucleotide → Deamino-NAD+ + Diphosphate | cytosol | 2.7.7.1, 2.7.7.18 | 720557.3.884.peg | -
NADS1: NAD synthase (nh3) | ATP + Deamino-NAD+ + Ammonium → AMP + H+ + NAD+ + Diphosphate | cytosol | 6.3.1.5, 6.3.5.1 | 720557.3.3406.peg | -
NNDMBRT: Nicotinate-nucleotide dimethylbenzimidazole phosphoribosyltransferase | 5,6-Dimethylbenzimidazole + Nicotinate D-ribonucleotide → N1-(5-Phospho-alpha-D-ribosyl)-5,6-dimethylbenzimidazole + H+ + Nicotinate | cytosol | 2.4.2.21 | - | -
NAPRT: NAPRTase | H+ + Nicotinate + 5-Phospho-alpha-D-ribose 1-diphosphate → Nicotinate D-ribonucleotide + Diphosphate | cytosol | 2.4.2.11 | BATRDET2_RS00380 or WP_003327146.1 | -
NT5C: Nicotinate D-Ribonucleotide Phosphohydrolase | H2O + Nicotinate D-ribonucleotide → Nicotinate D-ribonucleoside + phosphate | cytosol | 3.1.3.-, 3.1.3.5 | BATRDET2_RS08475 or BATRDET2_RS10840 | -
NP1_r: nucleotide phosphatase | H+ + Nicotinate + alpha-D-Ribose 1-phosphate ⇌ Nicotinate D-ribonucleoside + phosphate | cytosol | 2.4.2.1 | (BATRDET2_RS00770 or BATRDET2_RS03410 or BATRDET2_RS14180) or (WP_003325570.1 or WP_003325759.1) | -
r0527: Nicotinamide-D-Ribonucleotide Amidohydrolase | H2O + NMN ⇌ Ammonium + Nicotinate D-ribonucleotide | cytosol | 3.5.1.42 | WP_003327891.1 or BATRDET2_RS03515 | -
ASPO6: L-aspartate oxidase | L-aspartate + O2 → Hydrogen peroxide + H+ + Iminoaspartate | cytosol | 1.4.3.16 | 720557.3.3969.peg | -
NADK: NAD Kinase | ATP + NAD+ → ADP + H+ + NADP+ | cytosol | 2.7.1.23 | BATRDET2_RS05245 or WP_003325075.1 or AAHT65_RS13110 | -
NADK2: NAD kinase (dTTP) | dTTP + NAD+ → dTDP + H+ + NADP+ | cytosol | 2.7.1.23 | BATRDET2_RS05245 or WP_003325075.1 or AAHT65_RS13110 | -
NMNAT: nicotinamide-nucleotide adenylyltransferase | ATP + H+ + NMN → NAD+ + Diphosphate | cytosol | 2.7.7.1, 2.7.7.18 | BATRDET2_RS04100 | -
NMNPH: NMN phosphatase | ADP + H+ + NMN → ATP + N-Ribosylnicotinamide | cytosol | 3.1.3.2 | BATRDET2_RS15410 | -
PNP: Purine-Nucleoside Phosphorylase | phosphate + N-Ribosylnicotinamide ⇌ H+ + Nicotinamide + alpha-D-Ribose 1-phosphate | cytosol | 2.4.2.-, 2.4.2.1 | (BATRDET2_RS00770 or BATRDET2_RS14180 or BATRDET2_RS03410) or BATRDET2_RS14180 or (WP_003325759.1 or WP_003325570.1) | -
NNAM: nicotinamidase | H2O + Nicotinamide → Nicotinate + Ammonium | cytosol | 3.5.1.19 | BATRDET2_RS00375 | -